One subsystem of Geobacter (QCSB/FEM_GEM), a genome-scale metabolic model of Geobacter sulfurreducens PCA: 38 reactions and 24 genes.
The model file names no subsystems; reactions are grouped by the subsystem or pathway that their identifiers have in BiGG, VMH, KEGG or MetaCyc, so a group may be only a fragment of its pathway.

1. adenylate kinase, EC 2.7.4.3
   ATP + AMP <-> 2 ADP  (cytosol)
   Genes: GSU2836

2. guanylate kinase (aMP:gTP), EC 2.7.4.10, 2.7.4.4
   AMP + GTP <-> ADP + GDP  (cytosol)
   Genes: ADK3

3. adentylate kinase (ITP)
   AMP + ITP <-> ADP + IDP  (cytosol)
   Genes: ADK4

4. cytidylate kinase (CMP), EC 2.7.4.14, 2.7.4.25
   ATP + CMP <-> ADP + CDP  (cytosol)
   Genes: GSU2605

5. nucleoside-diphosphate kinase (ATP:CDP), EC 2.7.4.6
   ATP + CDP <-> ADP + CTP  (cytosol)
   Genes: GSU1110

6. Nucleoside triphosphate pyrophosphorylase (ctp), EC 3.6.1.65, 3.6.1.8, 3.6.1.9
   H2O + CTP -> H+ + Diphosphate + CMP  (cytosol)
   Genes: NTPP4

7. ribonucleoside-diphosphate reductase (CDP), EC 1.17.4.1
   Reduced thioredoxin + CDP -> H2O + Oxidized thioredoxin + dCDP  (cytosol)
   Genes: GSU1532_or_GSU1871_or_GSU2157

8. cytidylate kinase (dCMP), EC 2.7.4.13, 2.7.4.14, 2.7.4.25
   ATP + dCMP <-> ADP + dCDP  (cytosol)
   Genes: GSU2605

9. nucleoside-diphosphate kinase (ATP:dCDP), EC 2.7.4.6
   ATP + dCDP <-> ADP + dCTP  (cytosol)
   Genes: GSU1110

10. dCTP diphosphatase, EC 3.6.1.12, 3.6.1.65, 3.6.1.9
   H2O + dCTP -> H+ + Diphosphate + dCMP  (cytosol)
   Genes: NTPP3

11. nucleoside-diphosphate kinase (ATP:GDP), EC 2.7.4.6
   ATP + GDP <-> ADP + GTP  (cytosol)
   Genes: GSU1110

12. nucleoside-diphosphate kinase (ATP:UDP), EC 2.7.4.6
   ATP + UDP <-> ADP + UTP  (cytosol)
   Genes: GSU1110

13. Nucleoside triphosphate pyrophosphorylase (utp), EC 3.6.1.8, 3.6.1.9
   H2O + UTP -> H+ + Diphosphate + UMP  (cytosol)
   Genes: NTPP8

14. adenosine kinase, EC 2.7.1.20, 2.7.1.74
   ATP + Adenosine -> H+ + ADP + AMP  (cytosol)
   Genes: ADNK1

15. ADPribose diphosphatase, EC 3.6.1.13
   H2O + ADPribose -> 2 H+ + AMP + alpha-D-Ribose 5-phosphate  (cytosol)
   Genes: ADPRDP

16. adenine phosphoribosyltransferase, EC 2.4.2.7, 2.4.2.8
   5-Phospho-alpha-D-ribose 1-diphosphate + Adenine -> AMP + Diphosphate  (cytosol)
   Genes: GSU1526

17. Cytosine deaminase, EC 3.5.4.1
   H2O + H+ + Cytosine -> Ammonium + Uracil  (cytosol)
   Genes: CSND

18. uracil phosphoribosyltransferase, EC 2.4.2.9
   5-Phospho-alpha-D-ribose 1-diphosphate + Uracil -> Diphosphate + UMP  (cytosol)
   Genes: GSU0933

19. hypoxanthine phosphoribosyltransferase (Hypoxanthine), EC 2.4.2.8
   5-Phospho-alpha-D-ribose 1-diphosphate + Hypoxanthine -> Diphosphate + IMP  (cytosol)
   Genes: GSU1017

20. Nucleoside triphosphate pyrophosphorylase (gtp), EC 3.6.1.-, 3.6.1.8, 3.6.1.9
   H2O + GTP -> H+ + Diphosphate + GMP  (cytosol)
   Genes: NTPP2

21. guanylate kinase (GMP:ATP), EC 2.7.4.8
   ATP + GMP <-> ADP + GDP  (cytosol)
   Genes: GSU2238

22. Nucleoside triphosphate pyrophosphorylase (atp), EC 3.6.1.8, 3.6.1.9
   H2O + ATP -> H+ + AMP + Diphosphate  (cytosol)
   Genes: NTPP6

23. ribonucleoside-diphosphate reductase (ADP), EC 1.17.4.1
   ADP + Reduced thioredoxin -> H2O + Oxidized thioredoxin + dADP  (cytosol)
   Genes: GSU1532_or_GSU1871_or_GSU2157

24. deoxyadenylate kinase, EC 2.7.4.11, 2.7.4.13, 2.7.4.3
   ATP + dAMP <-> ADP + dADP  (cytosol)
   Genes: GSU2836

25. nucleoside-diphosphate kinase (ATP:dADP), EC 2.7.4.6
   ATP + dADP <-> ADP + dATP  (cytosol)
   Genes: GSU1110

26. Nucleoside triphosphate pyrophosphorylase (datp), EC 3.6.1.19, 3.6.1.9
   H2O + dATP -> H+ + Diphosphate + dAMP  (cytosol)
   Genes: NTPP5

27. ribonucleoside-diphosphate reductase (GDP), EC 1.17.4.1
   GDP + Reduced thioredoxin -> H2O + Oxidized thioredoxin + dGDP  (cytosol)
   Genes: GSU1532_or_GSU1871_or_GSU2157

28. deoxyguanylate kinase (dGMP:ATP), EC 2.7.4.12, 2.7.4.13, 2.7.4.8
   ATP + dGMP <-> ADP + dGDP  (cytosol)
   Genes: GSU2238

29. nucleoside-diphosphate kinase (ATP:dGDP), EC 2.7.4.6
   ATP + dGDP <-> ADP + dGTP  (cytosol)
   Genes: GSU1110

30. Nucleoside triphosphate pyrophosphorylase (dgtp), EC 3.6.1.-, 3.6.1.19, 3.6.1.9
   H2O + dGTP -> H+ + Diphosphate + dGMP  (cytosol)
   Genes: NTPP1

31. ribonucleoside-diphosphate reductase (UDP), EC 1.17.4.1
   Reduced thioredoxin + UDP -> H2O + Oxidized thioredoxin + dUDP  (cytosol)
   Genes: GSU1532_or_GSU1871_or_GSU2157

32. nucleoside-diphosphate kinase (ATP:dUDP), EC 2.7.4.6
   ATP + dUDP <-> ADP + dUTP  (cytosol)
   Genes: GSU1110

33. dUTP diphosphatase, EC 3.6.1.-, 3.6.1.23, 3.6.1.9
   H2O + dUTP -> H+ + Diphosphate + dUMP  (cytosol)
   Genes: GSU1595

34. thymidylate synthase, EC 2.1.1.45
   5,10-Methylenetetrahydrofolate + dUMP -> 7,8-Dihydrofolate + dTMP  (cytosol)
   Genes: GSU3106

35. dTMP kinase, EC 2.7.4.12, 2.7.4.13, 2.7.4.9
   ATP + dTMP <-> ADP + dTDP  (cytosol)
   Genes: GSU3301_or_GSU2229

36. nucleoside-diphosphate kinase (ATP:dTDP), EC 2.7.4.6
   ATP + dTDP <-> ADP + dTTP  (cytosol)
   Genes: GSU1110

37. Nucleoside triphosphate pyrophosphorylase (dttp), EC 3.6.1.19, 3.6.1.9
   H2O + dTTP -> H+ + Diphosphate + dTMP  (cytosol)
   Genes: NTPP7

38. thymidine kinase (ATP:thymidine), EC 2.7.1.145, 2.7.1.21
   ATP + Thymidine -> H+ + ADP + dTMP  (cytosol)
   Genes: GSU3301_or_GSU2229

Genes: GSU2836, ADK3, ADK4, GSU2605, GSU2238, GSU3301_or_GSU2229, GSU1110, ADNK1, ADPRDP, GSU1526, CSND, GSU1595, GSU1017, NTPP1, NTPP2, NTPP3, NTPP4, NTPP5, NTPP6, NTPP7, NTPP8, GSU1532_or_GSU1871_or_GSU2157, GSU3106, GSU0933

Subsystem: Nucleotide Salvage Pathway